Gut microbiome atlas model msp_0125: Pentose phosphate pathway
Organism: Firmicutes bacterium CAG:24 / [Clostridium] sp. 2789STDY5834869 & 2789STDY5834922 (metagenomic species pangenome msp_0125)
11 reactions.
The model file names no subsystems; reactions are grouped by the subsystem or pathway that their identifiers have in BiGG, VMH, KEGG or MetaCyc, so a group may be only a fragment of its pathway.

1. ATP:D-ribose 5-phosphotransferase, EC 2.7.1.15
   ATP + D-Ribose -> ADP + ribose-5-phosphate  (cytosol)

2. ATP:D-ribose-5-phosphate pyrophosphotransferase, EC 2.7.6.1
   ATP + ribose-5-phosphate -> AMP + PRPP  (cytosol)

3. D-Ribose-5-phosphate ketol-isomerase, EC 5.3.1.6
   ribose-5-phosphate <-> D-Ribulose5-phosphate  (cytosol)

4. D-Ribulose-5-phosphate 3-epimerase, EC 5.1.3.1
   D-Ribulose5-phosphate <-> D-Xylulose5-phosphate  (cytosol)

5. D-Ribose 1,5-phosphomutase, EC 5.4.2.2, 5.4.2.7
   Ribose 1-phosphate <-> ribose-5-phosphate  (cytosol)

6. beta-D-Glucose:NAD+ 1-oxoreductase, EC 1.1.1.47
   NAD + beta-D-Glucose <-> NADH + H+ + Gluconolactone  (cytosol)

7. beta-D-Glucose:NADP+ 1-oxoreductase, EC 1.1.1.47
   NADP + beta-D-Glucose <-> NADPH + H+ + Gluconolactone  (cytosol)

8. Sedoheptulose-7-phosphate:D-glyceraldehyde-3-phosphate, EC 2.2.1.1
   Glyceraldehyde3-phosphate + Sedoheptulose7-phosphate -> ribose-5-phosphate + D-Xylulose5-phosphate  (cytosol)

9. 6-Phospho-D-glucono-1,5-lactone lactonohydrolase, EC 3.1.1.31
   H2O + 6-phospho-D-glucono-1-5-lactone -> H+ + 6-Phospho-D-gluconate  (cytosol)

10. Deoxyribokinase, EC 2.7.1.15
   ADP + deoxyribose-5-phosphate <-> ATP + Thyminose  (cytosol)

11. glycerate kinase, EC 2.7.1.31
   ATP + Glycerate -> ADP + 2-Phospho-D-glycerate  (cytosol)